Squalene and cholesterol synthesis in Escherichia coli O104 H4 str Ec12 0466
Subsystem of AGORA2 Escherichia coli O104 H4 str Ec12 0466, a genome-scale metabolic model of Escherichia coli O104 H4 str Ec12 0466, version 2.01. It holds 4 reactions and 9 genes.

1. Diphosphomevalonate Decarboxylase, Cytosol
   (R)-5-Diphosphomevalonate + ATP → ADP + CO2 + Isopentenyl diphosphate + phosphate  (cytosol)
   Genes: WP_000137662.1

2. Isopentenyl-Diphosphate D-Isomerase, EC 5.3.3.2
   Isopentenyl diphosphate ⇌ Dimethylallyl diphosphate  (cytosol)
   Genes: AK818_RS09715 or WP_001192813.1 or WP_001387337.1 or AK818_RS27600

3. (2E,6E)-farnesyl-diphosphate diphosphate-lyase(alpha-farnesene-forming)
   Farnesyl diphosphate ⇌ alpha-Farnesene + Diphosphate  (cytosol)
   Genes: WP_000918470.1 or AK818_RS06785

4. Mevalonate Kinase (ATP) Cytosol
   ATP + (R)-mevalonate → (R)-5-phosphonatomevalonate(3-) + ADP + H+  (cytosol)
   Genes: AK818_RS07045 or WP_001219342.1